Path2Models BMID000000141084: Isoquinoline alkaloid biosynthesis
Organism: Stackebrandtia nassauensis (strain DSM 44728 / NRRL B-16338 / NBRC 102104 / LLR-40K-21)
3 reactions and 4 genes.
The model assigns no subsystems; reactions are grouped by the KEGG pathway of their KEGG reaction, so a group may be only a fragment of its pathway. Arrows are two-way because the pipeline did not curate directions.

reaction | equation | compartment | EC | gene rule | PMID
MNXR222_i: 4-(2-Aminoethyl)-1,2-benzenediol:oxygen oxidoreductase(deaminating)(flavin-containing) | H2O + dopamine + dioxygen ⇌ 3,4-dihydroxyphenylacetaldehyde + NH4(+) + hydrogen peroxide | intracellular | 1.4.3.21, 1.4.3.4, 1.4.3.6, 1.4.9.2 | Snas_0821 | -
MNXR14134_i: L-Tyrosine:oxygen oxidoreductase (deaminating) | H(+) + H2O + dioxygen + L-tyrosine zwitterion ⇌ H(+) + NH4(+) + 3-(4-hydroxyphenyl)pyruvate + hydrogen peroxide | intracellular | 1.4.3.2 | Snas_0289 or Snas_3996 or Snas_4950 | -
MNXR32524_i: L-tyrosine:2-oxoglutarate aminotransferase | 2-oxoglutarate + L-tyrosine zwitterion ⇌ 3-(4-hydroxyphenyl)pyruvate + L-glutamate | intracellular | 2.6.1.1, 2.6.1.5, 2.6.1.57, 2.6.1.9 | Snas_4950 or Snas_0289 or Snas_3996 | -

Genes: Snas_0821, Snas_4950, Snas_0289, Snas_3996